One subsystem of GCA_030296915.1 (dienerlab/2026_strain_course), a genome-scale metabolic model of an organism or community that the file does not name: 3 reactions and 8 genes.

- H2O + ATP -> Phosphate + H+ + ADP in the cytosol. ATP phosphohydrolase (protein-secreting) (EC 7.1.2.2), encoded by AP028031_1_374 or AP028031_1_405 or AP028031_1_68 or AP028031_1_1278 or AP028031_1_1512.
- H2O [cytosol] + ATP [cytosol] + Phosphate [extracellular space] -> 2 Phosphate [cytosol] + H+ [cytosol] + ADP [cytosol]. phosphate-transporting ATPase (EC 7.3.2.1), encoded by AP028031_1_2033 or AP028031_1_919.
- H+ [extracellular space] + Arsenate [extracellular space] <-> H+ [cytosol] + Arsenate [cytosol]. Arsenite transporter, encoded by AP028031_1_1972.

Subsystem: arsenate detoxification I